model_modified (SysBioChalmers/EnzymeConstrained_humanModels): Fatty acid oxidation (part 2 of 2)
Organism: Homo sapiens
350 reactions and 54 genes.

- linoleic-carnitine [cytosol] <-> linoleic-carnitine [mitochondria]. Transport into the Mitochondria (Carnitine), encoded by SLC25A20.
- L-carnitine + linolenoyl-CoA <-> CoA + Alpha-Linolenyl Carnitine in the cytosol. Carnitine O-Palmitoyltransferase (EC 2.3.1.21), encoded by CPT1A or CPT1B.
- Alpha-Linolenyl Carnitine [cytosol] <-> Alpha-Linolenyl Carnitine [mitochondria]. Transport into the Mitochondria (Carnitine), encoded by SLC25A20.
- gamma-linolenoylcarnitine [cytosol] <-> gamma-linolenoylcarnitine [mitochondria]. Transport into the Mitochondria (Carnitine), encoded by SLC25A20.
- O-propanoylcarnitine [cytosol] <-> O-propanoylcarnitine [mitochondria]. Transport into the Mitochondria from Cytosol (Carnitine), encoded by SLC25A20. PMID 7654220.
- pentadecanoylcarnitine [cytosol] <-> pentadecanoylcarnitine [mitochondria]. Pentadecanoate Transport into the Mitochondria (EC 4.2.1.17), encoded by SLC25A20. PMID 14598172.
- L-carnitine + R Total 2 Coenzyme A <-> CoA + R Total 2 Carnitine in the cytosol. Carnitine Fatty-Acyl Transferase (EC 2.3.1.21), encoded by CPT1A or CPT1B. PMID 1988962.
- R Total 2 Carnitine [cytosol] <-> R Total 2 Carnitine [mitochondria]. R Group Transport into the Mitochondria (EC 1.7.14.1), encoded by SLC25A20. PMID 14598172.
- L-carnitine + R Total 3 Coenzyme A <-> CoA + R Total 3 Carnitine in the cytosol. Carnitine Fatty-Acyl Transferase (EC 2.3.1.21), encoded by CPT1A or CPT1B. PMID 1988962.
- R Total 3 Carnitine [cytosol] <-> R Total 3 Carnitine [mitochondria]. R Group Transport into the Mitochondria (EC 5.3.1.6), encoded by SLC25A20. PMID 14598172.
- L-carnitine + R Total Coenzyme A <-> CoA + R Total Carnitine in the cytosol. Carnitine Fatty-Acyl Transferase (EC 2.3.1.21), encoded by CPT1A or CPT1B. PMID 1988962.
- R Total Carnitine [cytosol] <-> R Total Carnitine [mitochondria]. R Group Transport into the Mitochondria, encoded by SLC25A20. PMID 14598172.
- (6Z,9Z,12Z,15Z)-octadecatetraenoylcarnitine [cytosol] <-> (6Z,9Z,12Z,15Z)-octadecatetraenoylcarnitine [mitochondria]. Transport into the Mitochondria (Carnitine) (EC 2.4.99.7), encoded by SLC25A20.
- (9Z,12Z,15Z,18Z,21Z)-tetracosapentaenoylcarnitine [cytosol] <-> (9Z,12Z,15Z,18Z,21Z)-tetracosapentaenoylcarnitine [mitochondria]. Transport into the Mitochondria (Carnitine), encoded by SLC25A20.
- (6Z,9Z,12Z,15Z,18Z)-tetracosapentaenoylcarnitine [cytosol] <-> (6Z,9Z,12Z,15Z,18Z)-tetracosapentaenoylcarnitine [mitochondria]. Transport into the Mitochondria (Carnitine) (EC 3.6.1.15), encoded by SLC25A20.
- (9Z,12Z,15Z,18Z)-tetracosatetraenoylcarnitine [cytosol] <-> (9Z,12Z,15Z,18Z)-tetracosatetraenoylcarnitine [mitochondria]. Transport into the Mitochondria (Carnitine), encoded by SLC25A20.
- (5Z,8Z,11Z,14Z,17Z)-eicosapentaenoylcarnitine [cytosol] <-> (5Z,8Z,11Z,14Z,17Z)-eicosapentaenoylcarnitine [mitochondria]. Transport into the Mitochondria (Carnitine) (EC 1.11.1.7), encoded by SLC25A20.
- L-carnitine + linoleoyl-CoA -> CoA + linoleic-carnitine in the peroxisome. Palmitoyl Coenzyme A:L-Carnitine O-Palmitoyltransferase (EC 2.3.1.21), encoded by CPT1A and CPT2. PMID 1735445, 1988962, 2355017, 6361812, 7892212.
- ATP + CoA + palmitolate -> AMP + PPi + (2E)-hexadecenoyl-CoA in the endoplasmic reticulum. Long-Chain-Fatty-Acid---Coa Ligase (EC 6.2.1.3), encoded by ACSL4 or ACSL3 or SLC27A2 or ACSL1 or ACSL5. PMID 8584017.
- ATP + CoA + palmitolate -> AMP + PPi + (2E)-hexadecenoyl-CoA in the cytosol. Long-Chain-Fatty-Acid---Coa Ligase (EC 6.2.1.3), encoded by ACSL4 or ACSL3 or SLC27A2 or ACSL1 or ACSL5. PMID 8584017.
- L-carnitine + (2E)-hexadecenoyl-CoA <-> CoA + hexadecenoylcarnitine(9) in the cytosol. Carnitine O-Palmitoyltransferase (EC 2.3.1.21), encoded by CPT1A or CPT1B.
- hexadecenoylcarnitine(9) [cytosol] <-> hexadecenoylcarnitine(9) [mitochondria]. C161 Transport into the Mitochondria (EC 2.3.1.21), encoded by SLC25A20.
- ATP + CoA + 8 H+ + stearidonic acid -> AMP + PPi + stearoyl-CoA in the endoplasmic reticulum. Long-Chain-Fatty-Acid---Coa Ligase (EC 6.2.1.3), encoded by ACSL4 or ACSL3 or SLC27A2 or ACSL1 or ACSL5. PMID 8584017.
- ATP + CoA + linolenate -> AMP + gamma-linolenoyl-CoA + PPi in the endoplasmic reticulum. Long-Chain-Fatty-Acid---Coa Ligase (EC 6.2.1.3), encoded by ACSL4 or ACSL3 or SLC27A2 or ACSL1 or ACSL5. PMID 8584017.
- 3-oxooleoyl-CoA + CoA -> acetyl-CoA + palmitoleoyl-CoA in the mitochondria. Long-Chain-Acyl Coenzyme A Dehydrogenase (EC 2.3.1.86), encoded by (HADHB and ACAA2) or (ACAA1 and HADHB).
- FAD + linoleoyl-CoA <-> FADH2 + trans,cis,cis-2,9,12-octadecatrienoyl-CoA in the peroxisome. RE1516X (EC 1.3.99.13), encoded by ACOX3 or ACOX1. PMID 10407780, 11356167, 8973539.
- cis,cis-palmito-7,10-dienoyl-CoA + FAD <-> FADH2 + trans,cis,cis-2,7,10-hexadecatrienoyl-CoA in the peroxisome. RE1517X (EC 1.3.99.13), encoded by ACOX3 or ACOX1. PMID 10407780, 11356167, 8973539.
- cis,cis-myristo-5,8-dienoyl-CoA + FAD <-> FADH2 + trans-2-cis,cis-5,8-tetradecatrienoyl-CoA in the peroxisome. RE1518X (EC 1.3.99.13), encoded by ACOX3 or ACOX1. PMID 10407780, 11356167, 8973539.
- 4-cis-decenoyl-CoA + FAD <-> 2-trans-4-cis-decadienoyl-CoA + FADH2 in the peroxisome. RE1519X (EC 1.3.99.13), encoded by ACOX3 or ACOX1. PMID 10407780, 11356167, 8973539.
- 2-trans-4-cis-decadienoyl-CoA + H+ + NADPH -> NADP+ + trans-3-decenoyl-CoA in the peroxisome. Fatty Acid Beta Oxidation (C10:2->C10:1), Peroxisomal, encoded by DECR2. PMID 11514237.
- cis,cis-3,6-dodecadienoyl-CoA <-> trans,cis-lauro-2,6-dienoyl-CoA in the peroxisome. Dodecenoyl Coenzyme A Isomerase (EC 5.3.3.8), encoded by ECI2. PMID 10407780.
- ATP + CoA + palmitolate -> AMP + palmitoleoyl-CoA + PPi in the mitochondria. Long-Chain-Fatty-Acid- Coenzyme A Ligase (EC 6.2.1.3), encoded by ACSL4 or ACSL3 or ACSL1 or ACSL5. PMID 10479480, 9784915.
- FAD + palmitoleoyl-CoA <-> FADH2 + trans,cis-hexadeca-2,9-dienoyl-CoA in the peroxisome. RE2913X (EC 1.3.99.3), encoded by ACOX3 or ACOX1. PMID 1047780, 11135616, 8973539.
- (7Z)-tetradecenoyl-CoA + FAD <-> FADH2 + trans,cis-myristo-2,7-dienoyl-CoA in the peroxisome. RE2914X (EC 1.3.99.3), encoded by ACOX3 or ACOX1. PMID 1047780, 11135616, 8973539.
- cis,cis-myristo-5,8-dienoyl-CoA + O2 -> H2O2 + trans-2-cis,cis-5,8-tetradecatrienoyl-CoA in the mitochondria. Acyl Coenzyme A Oxidase (EC 1.3.3.6), encoded by ACOX1. PMID 10407780, 7775433.
- trans-2-cis,cis-5,8-tetradecatrienoyl-CoA <-> (3E,5Z,8Z)-Tetradecatrienoyl Coenzyme A in the mitochondria. Dodecenoyl Coenzyme A Isomerase (EC 5.3.3.8), encoded by ECI1 or ECI2. PMID 10407780, 7775433.
- (3E,5Z,8Z)-Tetradecatrienoyl Coenzyme A <-> Trans-2-Cis,Cis-4,8-Tetradecatrienoyl Coenzyme A in the mitochondria. RE3000M (EC 2.3.1.16), encoded by ECH1. PMID 10407780, 7775433.
- H+ + NADPH + Trans-2-Cis,Cis-4,8-Tetradecatrienoyl Coenzyme A <-> NADP+ + Trans-3-Cis-8-Tetradecadienoyl Coenzyme A in the mitochondria. 2,4-Dienoyl Coenzyme A Reductase (NADPH) (EC 1.3.1.34), encoded by DECR1. PMID 10407780, 7775433.
- Trans-2-Cis-8-Tetradecadienoyl Coenzyme A <-> Trans-3-Cis-8-Tetradecadienoyl Coenzyme A in the mitochondria. Dodecenoyl Coenzyme A Isomerase (EC 5.3.3.8), encoded by ECI1 or ECI2. PMID 10407780, 7775433.
- H2O + Trans-2-Cis-8-Tetradecadienoyl Coenzyme A <-> (3S)-3-Hydroxy-Cis-8-Tetradecenoyl Coenzyme A in the mitochondria. Enoyl Coenzyme A Hydratase (EC 4.2.1.17), encoded by HADHA or ECHS1 or HADHB. PMID 10407780, 7775433.
- NAD+ + (3S)-3-Hydroxy-Cis-8-Tetradecenoyl Coenzyme A <-> H+ + NADH + 3-Oxo-Cis-8-Tetradecenoyl Coenzyme A in the mitochondria. 3-Hydroxyacyl Coenzyme A Dehydrogenase (EC 1.1.1.35), encoded by HSD17B10 or HSD17B4 or HADH. PMID 10407780, 7775433.
- ATP + CoA + phytanic acid <-> AMP + PPi + 3(S)-Phytanoyl Coenzyme A in the peroxisome. Phytanate- Coenzyme A Ligase (EC 6.2.1.24), encoded by SLC27A2. PMID 11356164.
- AKG + O2 + 3(S)-Phytanoyl Coenzyme A -> CO2 + succinate + 3(S)-2-Hydroxyphytanoyl Coenzyme A in the peroxisome. Phytanoyl Coenzyme A Dioxygenase (EC 1.14.11.18), encoded by PHYH. PMID 8954107.
- 3(S)-2-Hydroxyphytanoyl Coenzyme A <-> 2(S)-pristanal + formyl-CoA in the peroxisome. RE3072X (EC 1.2.1.3), encoded by HACL1. PMID 10468558.
- (6Z,9Z,12Z,15Z)-octadecatetraenoyl-CoA + H+ + malonyl-CoA -> CO2 + CoA + 3-keto-eicosa-8,11,14,17-all-cis-tetraenoyl-CoA in the endoplasmic reticulum. RE3110R (EC 3.3.2.9), encoded by ELOVL5 or ELOVL1 or ELOVL6. PMID 10970790.
- H+ + NADPH + 3-keto-eicosa-8,11,14,17-all-cis-tetraenoyl-CoA <-> NADP+ + 3(S)-hydroxy-all-cis-8,11,14,17-eicosatetraenoyl-CoA in the endoplasmic reticulum. RE3112R (EC 3.1.3.59), encoded by ELOVL1. PMID 10970790.
- 3(S)-hydroxy-all-cis-8,11,14,17-eicosatetraenoyl-CoA <-> H2O + eicosa-(2E,8Z,11Z,14Z,17Z)-pentaenoyl-CoA in the endoplasmic reticulum. RE3113R, encoded by ELOVL1. PMID 10970790.
- H+ + NADPH + eicosa-(2E,8Z,11Z,14Z,17Z)-pentaenoyl-CoA <-> (8Z,11Z,14Z,17Z)-eicosatetraenoyl-CoA + NADP+ in the endoplasmic reticulum. RE3106R, encoded by ELOVL1. PMID 10970790.
- (8Z,11Z,14Z,17Z)-eicosatetraenoyl-CoA + H+ + malonyl-CoA -> CO2 + CoA + 3-oxo-docosa-10,13,16,19-all-cis-tetraenoyl-CoA in the endoplasmic reticulum. RE3170R, encoded by ELOVL5 or ELOVL1 or ELOVL6. PMID 10970790.
- H+ + NADPH + 3-oxo-docosa-10,13,16,19-all-cis-tetraenoyl-CoA <-> NADP+ + 3(S)-hydroxy-docosa-10,13,16,19-all-cis-tetraenoyl-CoA in the endoplasmic reticulum. RE3171R (EC 6.2.1.3), encoded by ELOVL1. PMID 10970790.
- 3(S)-hydroxy-docosa-10,13,16,19-all-cis-tetraenoyl-CoA <-> H2O + trans,cis,cis,cis,cis-2,10,13,16,19-docosapentaenoyl-CoA in the endoplasmic reticulum. RE3172R, encoded by ELOVL1. PMID 10970790.
- H+ + NADPH + trans,cis,cis,cis,cis-2,10,13,16,19-docosapentaenoyl-CoA <-> 10,13,16,19-docosatetraenoyl-CoA + NADP+ in the endoplasmic reticulum. RE3169R (EC 1.1.1.35), encoded by ELOVL1. PMID 10970790.
- 10,13,16,19-docosatetraenoyl-CoA + H+ + malonyl-CoA -> CO2 + CoA + 3-oxo-tetracosa-12,15,18,21-all-cis-tetraenoyl-CoA in the endoplasmic reticulum. RE3174R, encoded by ELOVL5 or ELOVL1 or ELOVL6. PMID 10970790.
- H+ + NADPH + 3-oxo-tetracosa-12,15,18,21-all-cis-tetraenoyl-CoA <-> NADP+ + 3(S)-hydroxy-tetracosa-12,15,18,21-all-cis-tetraenoyl-CoA in the endoplasmic reticulum. RE3175R, encoded by ELOVL1. PMID 10970790.
- 3(S)-hydroxy-tetracosa-12,15,18,21-all-cis-tetraenoyl-CoA <-> H2O + trans,cis,cis,cis,cis-2,12,15,18,21-tetracosapentaenoyl-CoA in the endoplasmic reticulum. RE3176, encoded by ELOVL1. PMID 10970790.
- H+ + NADPH + trans,cis,cis,cis,cis-2,12,15,18,21-tetracosapentaenoyl-CoA <-> 12,15,18,21-tetracosatetraenoyl-CoA + NADP+ in the endoplasmic reticulum. RE3173, encoded by ELOVL1. PMID 10970790.
- (5Z,8Z,11Z,14Z,17Z)-eicosapentaenoyl-CoA + H+ + malonyl-CoA -> CO2 + CoA + 3-oxo-docosa-7,10,13,16,19-all-cis-pentaenoyl-CoA in the endoplasmic reticulum. RE3120R (EC 1.2.1.48), encoded by ELOVL5 or ELOVL1 or ELOVL6. PMID 10970790.
- H+ + NADPH + 3-oxo-docosa-7,10,13,16,19-all-cis-pentaenoyl-CoA <-> NADP+ + 3(S)-hydroxy-docosa-7,10,13,16,19-all-cis-pentaenoyl-CoA in the endoplasmic reticulum. RE3121R (EC 6.2.1.24), encoded by ELOVL1. PMID 10970790.
- 3(S)-hydroxy-docosa-7,10,13,16,19-all-cis-pentaenoyl-CoA <-> H2O + 2-trans-7,10,13,16,19-all-cis-docosahexaenoyl-CoA in the endoplasmic reticulum. RE3122R (EC 1.2.1.48), encoded by ELOVL1. PMID 10970790.
- H+ + NADPH + 2-trans-7,10,13,16,19-all-cis-docosahexaenoyl-CoA <-> (7Z,10Z,13Z,16Z,19Z)-docosapentaenoyl-CoA + NADP+ in the endoplasmic reticulum. RE3119R (EC 1.14.11.18), encoded by ELOVL1. PMID 10970790.
- (4Z,7Z,10Z,13Z,16Z,19Z)-docosahexaenoyl-CoA + 3 H+ + NADPH <-> (7Z,10Z,13Z,16Z)-docosatetraenoyl-CoA + NADP+ in the endoplasmic reticulum. RE3147R, encoded by ELOVL1. PMID 10970790.
- (7Z,10Z,13Z,16Z)-docosatetraenoyl-CoA + malonyl-CoA -> 3-oxo-tetracosa-9,12,15,18,21-all-cis-pentaenoyl-CoA + CO2 + CoA + H+ in the cytosol. RE3148C, encoded by ELOVL5 or ELOVL6. PMID 10970790.
- H+ + linoleoyl-CoA + malonyl-CoA -> CO2 + CoA + 3-oxoeicosa-cis,cis-11,14-dienoyl-CoA in the endoplasmic reticulum. RE3161R, encoded by ELOVL5 or ELOVL1 or ELOVL6. PMID 10970790.
- H+ + NADPH + 3-oxoeicosa-cis,cis-11,14-dienoyl-CoA <-> NADP+ + (3S)-hydroxy-eicosa-cis,cis-11,14-dienoyl-CoA in the endoplasmic reticulum. RE3162R, encoded by ELOVL1. PMID 10970790.
- (3S)-hydroxy-eicosa-cis,cis-11,14-dienoyl-CoA <-> H2O + trans,cis,cis-2,11,14-eicosatrienoyl-CoA in the endoplasmic reticulum. RE3163R, encoded by ELOVL1. PMID 10970790.
- H+ + NADPH + trans,cis,cis-2,11,14-eicosatrienoyl-CoA <-> (11Z,14Z)-eicosadienoyl-CoA + NADP+ in the endoplasmic reticulum. RE3164R, encoded by ELOVL1. PMID 10970790.
- dihomo-gamma-linolenoyl-CoA + H+ + malonyl-CoA -> CO2 + CoA + 3-oxo-docosa-cis,cis,cis-10,13,16-trienoyl-CoA in the endoplasmic reticulum. RE3165R, encoded by ELOVL5 or ELOVL1 or ELOVL6. PMID 10970790.
- H+ + NADPH + 3-oxo-docosa-cis,cis,cis-10,13,16-trienoyl-CoA <-> NADP+ + 3(S)-hydroxy-10,13,16-all-cis-docosatrienoyl-CoA in the endoplasmic reticulum. RE3166R (EC 6.2.1.3), encoded by ELOVL1. PMID 10970790.
- 3(S)-hydroxy-10,13,16-all-cis-docosatrienoyl-CoA <-> H2O + trans,cis,cis,cis-2,10,13,16-docosatetraenoyl-CoA in the endoplasmic reticulum. RE3167R (EC 1.3.1.70), encoded by ELOVL1. PMID 10970790.
- H+ + NADPH + trans,cis,cis,cis-2,10,13,16-docosatetraenoyl-CoA <-> 10,13,16-docosatrienoyl-CoA + NADP+ in the endoplasmic reticulum. RE3168R (EC 2.3.1.16), encoded by ELOVL1. PMID 10970790.
- tiglyl-CoA [mitochondria] <-> tiglyl-CoA [cytosol]. Transport of 2-Methylcrotonoyl Coenzyme A into Cytosol, encoded by DBI. PMID 20511713, 11859412, 16908521, 8001684.
- L-carnitine + tiglyl-CoA <-> CoA + Tiglyl Carnitine in the cytosol. Production of Tiglylcarnitine, encoded by CPT1A or CPT1B. PMID 8930414, 14518824.
- (R)-3-hydroxybutanoyl-CoA [mitochondria] <-> (R)-3-hydroxybutanoyl-CoA [cytosol]. Transport of (R)-3-Hydroxybutanoyl Coenzyme A into Cytosol, encoded by DBI. PMID 20511713, 11859412, 16908521, 8001684.
- L-carnitine + (R)-3-hydroxybutanoyl-CoA <-> CoA + 3-Hydroxy Butyryl Carnitine in the cytosol. Production of 3-Hydroxybytyryl Carnitinec, encoded by CPT1A or CPT1B. PMID 17442642.
- decanoyl-CoA + L-carnitine <-> CoA + Decanoyl Carnitine in the cytosol. Production of Decanoylcarnitine, encoded by CPT1A or CPT1B. PMID 18767270, 18075239.
- Sebacoyl Carnitine [peroxisome] <-> Sebacoyl Carnitine [cytosol]. Transport of Sebacoyl Carnitine into Cytosol, encoded by SLC25A20.
- L-carnitine + Sebacoyl Coenzyme A <-> CoA + Sebacoyl Carnitine in the cytosol. Production of Sebacoylcarnitine, encoded by CPT1A or CPT1B. PMID 20173117.
- lauroyl-CoA + L-carnitine <-> CoA + Lauroyl Carnitine in the cytosol. Production of Dodecanoylcarnitine, encoded by CPT1A or CPT1B. PMID 12828998, 9498103, 3955080.
- H2O + Dodecanedioyl Coenzyme A -> CoA + H+ + Dodecanedioic Acid in the peroxisome. Thioesterification of Dodecanedioyl Coenzyme A for Release into Cytosol, encoded by ACOT8. PMID 15007068, 18538142.
- L-carnitine + myristoyl-CoA <-> CoA + tetradecenoylcarnitine(5) in the cytosol. Production of Myristoylcarnitine, encoded by CPT1A or CPT1B. PMID 19137688, 15653102, 12403251.
- tetradecenoylcarnitine(5) [cytosol] <-> tetradecenoylcarnitine(5) [mitochondria]. Transport into the Mitochondria (Carnitine) (EC 2.7.1.28), encoded by SLC25A20.
- L-carnitine + Tetradecadienoyl Coenzyme A <-> CoA + Tetradecadienoyl Carnitine in the cytosol. Production of Tetradecadienoylcarnitine, encoded by CPT1A or CPT1B. PMID 11433098.
- hexanoyl-CoA + L-carnitine <-> CoA + Hexanoyl Carnitine in the cytosol. Production of Hexanoylcarnitine, encoded by CPT1A or CPT1B. PMID 8214594, 8496747, 8491807.
- Adipoyl Carnitine [peroxisome] <-> Adipoyl Carnitine [cytosol]. Transport of Adipoyl Carnitine into Cytosol, encoded by SLC25A20.
- L-carnitine + Adipoyl Coenzyme A <-> CoA + Adipoyl Carnitine in the cytosol. Production of Adipoylcarnitine, encoded by CPT1A or CPT1B.
- L-carnitine + Suberyl Coenzyme A <-> CoA + Suberyl Carnitine in the cytosol. Production of Suberylcarnitine, encoded by CPT1A or CPT1B.
- Suberyl Carnitine [peroxisome] <-> Suberyl Carnitine [cytosol]. Transport of Suberyl Carnitine into Cytosol, encoded by SLC25A20.
- ATP [cytosol] + cis-erucic acid [extracellular] + CoA [cytosol] -> AMP [cytosol] + PPi [cytosol] + 13-Docosenoyl Coenzyme A [cytosol]. Absorption Or Uptake of 13-Docosenoic Acid into Cells, encoded by SLC27A5 or SLC27A1 or SLC27A2 or SLC27A3 or SLC27A4. PMID 16868315, 17901542, 17495600.
- 4-cis-decenoyl-CoA + O2 -> 2-trans-4-cis-decadienoyl-CoA + H2O2 in the peroxisome. Fatty Acid Beta Oxidation (C10:1->C10:2), Peroxisomal, encoded by ACOX1. PMID 18536048, 17458872.
- CoA + H2O + NAD+ + O2 + Dodecanedioyl Coenzyme A -> acetyl-CoA + H+ + H2O2 + NADH + Sebacoyl Coenzyme A in the peroxisome. Fatty Acid Beta Oxidation (C12Dc->C10Dc), Peroxisomal, encoded by ACAA1 and EHHADH and HSD17B4 and ACOX1. PMID 15060085, 9827430.
- CoA + H2O + NAD+ + O2 + Sebacoyl Coenzyme A -> acetyl-CoA + H+ + H2O2 + NADH + Suberyl Coenzyme A in the peroxisome. Fatty Acid Beta Oxidation (C10Dc->C8Dc), encoded by ACAA1 and EHHADH and HSD17B4 and ACOX1. PMID 15060085, 9827430.
- CoA + H2O + NAD+ + O2 + Suberyl Coenzyme A -> acetyl-CoA + H+ + H2O2 + NADH + Adipoyl Coenzyme A in the peroxisome. Fatty Acid Beta Oxidation (C8Dc->C6Dc), Peroxisomal, encoded by ACAA1 and EHHADH and HSD17B4 and ACOX1. PMID 15060085, 9827430.
- H2O + Adipoyl Coenzyme A -> CoA + H+ + Adipic Acid in the peroxisome. Thioesterification of Adipoyl Coenzyme A for Release into Cytosol, encoded by ACOT8. PMID 15007068, 18538142.
- H2O + O2 + Adipoyl Coenzyme A -> H2O2 + 3-Hydroxy-Adipoyl Coenzyme A in the peroxisome. Formation of 3-Hydroxy-Adipoyl Coa (EC 1.3.3.6, 4.2.1.17), encoded by ECH1 and ACOX1. PMID 2739576.
- H2O + Suberyl Coenzyme A -> CoA + H+ + Suberic Acid in the peroxisome. Thioesterification of Suberyl Coenzyme A for Release into Cytosol, encoded by ACOT8. PMID 15007068, 18538142.
- H2O + O2 + Suberyl Coenzyme A -> H2O2 + 3-Hydoxy-Suberyl Coenzyme A in the peroxisome. Formation of 3-Hydoxy-Suberyl Coa (EC 1.3.3.6, 4.2.1.17), encoded by ECH1 and ACOX1.
- H2O + Sebacoyl Coenzyme A -> CoA + H+ + Sebacicacid in the peroxisome. Thioesterification of Sebacoylcoa for Release into Cytosol, encoded by ACOT8. PMID 15007068, 18538142.
- H2O + O2 + Sebacoyl Coenzyme A -> H2O2 + 3-Hydroxy-Sebacoyl Coenzyme A in the peroxisome. Formation of 3-Hydroxy-Sebacoyl Coa (EC 1.3.3.6, 4.2.1.17), encoded by ECH1 and ACOX1. PMID 8295400, 14708889, 1444166.
- L-carnitine + Dodecanedioyl Coenzyme A <-> CoA + Dodecanedioyl Carnitine in the cytosol. Formation of Dodecanedioyl Carnitine, encoded by CPT1A or CPT1B.
- Dodecanedioyl Carnitine [peroxisome] <-> Dodecanedioyl Carnitine [cytosol]. Transport of Dodecanedioyl Carnitine into Cytosol, encoded by SLC25A20.
- L-carnitine + Dodecanedioyl Coenzyme A <-> CoA + Dodecanedioyl Carnitine in the peroxisome. Production of Dodecanedioyl Carnitine, encoded by CROT. PMID 15060085, 20560540.
- 2-hydroxyphytanoyl-CoA + H2O + NADP+ -> formyl-CoA + 2 H+ + NADPH + pristanic acid in the peroxisome. Fatty Acid Alpha Oxidation (2-Hydroxyphytanoyl Coenzyme A) (NADP), Peroxisomal, encoded by ALDH3A2 and HACL1. PMID 11356164, 8144536.
- ATP + CoA + pristanic acid <-> (2S)-pristanoyl-CoA + AMP + PPi in the peroxisome. Long-Chain-Fatty-Acid- Coenzyme A Ligase (EC 6.2.1.3), encoded by ACSL4 or ACSL3 or SLC27A2 or ACSL1 or ACSL5. PMID 11060359, 11356164.
- ATP + CoA + pristanic acid -> AMP + PPi + Pristanoyl Coenzyme A in the peroxisome. Fatty Acid Activation (C15), Peroxisomal, encoded by SLC27A2. PMID 11591435, 10198260.
- 2-hydroxyphytanoyl-CoA + H2O + NAD+ -> formyl-CoA + 2 H+ + NADH + pristanic acid in the peroxisome. Fatty Acid Alpha Oxidation (2-Hydroxyphytanoyl Coenzyme A) (NAD), Peroxisomal, encoded by ALDH3A2 and HACL1. PMID 11591435.
- CoA + FAD + H2O + heptadecanoyl-CoA + NAD+ -> acetyl-CoA + FADH2 + H+ + NADH + pentadecanoyl-CoA in the mitochondria. Fatty Acid Beta Oxidation (C17->C15), Mitochondrial, encoded by ACADVL and HADHA and HADHB.
- 6 CoA + 6 FAD + 6 H2O + 6 NAD+ + pentadecanoyl-CoA -> 6 acetyl-CoA + 6 FADH2 + 6 H+ + 6 NADH + propanoyl-CoA in the mitochondria. Beta Oxidation of Long Chain Fatty Acid (Odd Chain) (EC 1.3.99.3), encoded by ACADM. PMID 2565344.
- CoA + FAD + H2O + NAD+ + pentadecanoyl-CoA -> acetyl-CoA + FADH2 + H+ + NADH + Tridecanoyl Coenzyme A in the mitochondria. Fatty Acid Beta Oxidation (C15->C13), Mitochondrial, encoded by ACADVL and HADHA and HADHB.
- CoA + FAD + H2O + NAD+ + Tridecanoyl Coenzyme A -> acetyl-CoA + FADH2 + H+ + NADH + Undecanoyl Coenzyme A in the mitochondria. Fatty Acid Beta Oxidation (C13->C11), Mitochondrial, encoded by ACADVL and HADHA and HADHB.
- CoA + FAD + H2O + NAD+ + Undecanoyl Coenzyme A -> acetyl-CoA + FADH2 + H+ + NADH + Nonanoyl Coenzyme A in the mitochondria. Fatty Acid Beta Oxidation (C11->C9), Mitochondrial, encoded by ACADM and ECHS1 and HADH and ACAA2.
- CoA + FAD + H2O + NAD+ + Nonanoyl Coenzyme A -> acetyl-CoA + FADH2 + H+ + NADH + Heptanoyl Coenzyme A in the mitochondria. Fatty Acid Beta Oxidation (C9->C7), Mitochondrial, encoded by ACADM and ECHS1 and HADH and ACAA2.
- CoA + FAD + H2O + NAD+ + Heptanoyl Coenzyme A -> acetyl-CoA + FADH2 + H+ + NADH + Pentanoyl Coenzyme A in the mitochondria. Fatty Acid Beta Oxidation (C7->C5), Mitochondrial, encoded by ACADM and ECHS1 and HADH and ACAA2.
- CoA + FAD + H2O + linoleoyl-CoA + NAD+ -> acetyl-CoA + FADH2 + H+ + NADH + 7,10-Hexadecadienoyl Coenzyme A in the mitochondria. Fatty Acid Beta Oxidation (C18:2->C16:2), Mitochondrial, encoded by ACADVL and HADHA and HADHB.
- CoA + FAD + H2O + NAD+ + 7,10-Hexadecadienoyl Coenzyme A -> acetyl-CoA + FADH2 + H+ + NADH + 5,8-Tetradecadienoyl Coenzyme A in the mitochondria. Fatty Acid Beta Oxidation (C16:2->C14:2), Mitochondrial, encoded by ACADVL and HADHA and HADHB. PMID 20195903, 20490924.
- FAD + H2O + linoleoyl-CoA -> FADH2 + 3-Hydroxyoctadecadienoyl Coenzyme A in the mitochondria. Fatty Acid Beta Oxidation (C18:2->C18:2Oh), Mitochondrial, encoded by ACADVL and HADHA. PMID 9510849.
- 3-Hydroxyoctadecadienoyl Coenzyme A [mitochondria] <-> 3-Hydroxyoctadecadienoyl Coenzyme A [cytosol]. Transport of 3-Hydroxyoctadecadienoyl Coenzyme A from Mitochondria into Cytosol, encoded by DBI. PMID 20511713, 11859412, 16908521, 8001684.
- L-carnitine + 3-Hydroxyoctadecadienoyl Coenzyme A <-> CoA + 3-Hydroxyoctadecadienoylcarnitine in the cytosol. Production of 3-Hydroxyoctadecadienoylcarnitine, encoded by CPT1A or CPT1B.
- (4Z,7Z,10Z,13Z,16Z)-docosapentaenoyl-CoA + FAD -> FADH2 + 2,4,7,10,13,16-Docosahexenoyl Coenzyme A in the mitochondria. Fatty Acid Beta Oxidation (C22:5->C22:6), Mitochondrial, encoded by ACADVL.
- H+ + NADPH + 2,4,7,10,13,16-Docosahexenoyl Coenzyme A -> NADP+ + 3,7,10,13,16-Docosapentenoyl Coenzyme A in the mitochondria. Fatty Acid Beta Oxidation (C22:6->C22:5), Mitochondrial, encoded by DECR1. PMID 7818482.
- 3,7,10,13,16-Docosapentenoyl Coenzyme A -> 2,7,10,13,16-Docosapentenoyl Coenzyme A in the mitochondria. Isomerization (C22:5), Mitochondrial, encoded by ECI1.
- CoA + H2O + NAD+ + 2,7,10,13,16-Docosapentenoyl Coenzyme A -> acetyl-CoA + H+ + NADH + 5,8,11,14-Eicosatetraenoyl Coenzyme A in the mitochondria. Fatty Acid Beta Oxidation (C22:5->C20:4), Mitochondrial, encoded by HADHA and HADHB. PMID 20195903, 20490924.
- CoA + FAD + H2O + NAD+ + 5,8,11,14-Eicosatetraenoyl Coenzyme A -> acetyl-CoA + FADH2 + H+ + NADH + 3,6,9,12-Octadecatetraenoyl Coenzyme A in the mitochondria. Fatty Acid Beta Oxidation (C20:4->C18:4), Mitochondrial, encoded by ACADVL and HADHA and HADHB. PMID 20195903, 20490924.
- 3,6,9,12-Octadecatetraenoyl Coenzyme A -> 2,6,9,12-Octadecatetraenoyl Coenzyme A in the mitochondria. Isomerization of (C18:4), Mitochondrial, encoded by ECI1.
- CoA + H2O + NAD+ + 2,6,9,12-Octadecatetraenoyl Coenzyme A -> acetyl-CoA + H+ + NADH + 4,7,10-Hexadecatrienoyl Coenzyme A in the mitochondria. Fatty Acid Beta Oxidation (C18:4->C16:3), Mitochondrial, encoded by HADHA and HADHB. PMID 20195903, 20490924.
- (4Z,7Z,10Z,13Z,16Z,19Z)-docosahexaenoyl-CoA + FAD -> FADH2 + 2,4,7,10,13,16,19-Docosaheptenoyl Coenzyme A in the mitochondria. Fatty Acid Beta Oxidation (C22:6->C22:7), Mitochondrial, encoded by ACADVL.
- H+ + NADPH + 2,4,7,10,13,16,19-Docosaheptenoyl Coenzyme A -> NADP+ + 3,7,10,13,16,19-Docosahexenoyl Coenzyme A in the mitochondria. Fatty Acid Beta Oxidation (C22:7->C22:6), Mitochondrial, encoded by DECR1. PMID 7818482.
- 3,7,10,13,16,19-Docosahexenoyl Coenzyme A -> 2,7,10,13,16,19-Docosahexenoyl Coenzyme A in the mitochondria. Isomerization (C22:6), Mitochondrial, encoded by ECI1.
- CoA + H2O + NAD+ + 2,7,10,13,16,19-Docosahexenoyl Coenzyme A -> acetyl-CoA + H+ + NADH + 5,8,11,14,17-Eicosapentenoyl Coenzyme A in the mitochondria. Fatty Acid Beta Oxidation (C22:6->C20:5), Mitochondrial, encoded by ACADVL and HADHA and HADHB. PMID 20195903, 20490924.
- CoA + FAD + H2O + NAD+ + 5,8,11,14,17-Eicosapentenoyl Coenzyme A -> acetyl-CoA + FADH2 + H+ + NADH + 3,6,9,12,15-Octadecapentenoyl Coenzyme A in the mitochondria. Fatty Acid Beta Oxidation (C20:5->C18:5), Mitochondrial, encoded by ACADVL and HADHA and HADHB. PMID 20195903, 20490924.
- 3,6,9,12,15-Octadecapentenoyl Coenzyme A -> 2,6,9,12,15-Octadecapentenoyl Coenzyme A in the mitochondria. Isomerization (C18:5), Mitochondrial, encoded by ECI1.
- CoA + H2O + NAD+ + 2,6,9,12,15-Octadecapentenoyl Coenzyme A -> acetyl-CoA + H+ + NADH + 4,7,10,13-Hexadecatetraenoyl Coenzyme A in the mitochondria. Fatty Acid Beta Oxidation (C18:5->C16:4), Mitochondrial, encoded by ACADVL and HADHA and HADHB. PMID 20195903, 20490924.
- H2O + 5,8,11,14,17-Eicosapentenoyl Coenzyme A -> CoA + H+ + 5,8,11,14,17-Eicosapentenoic Acid in the mitochondria. Hydrolysis of 5, 8, 11, 14, 17-Eicosapentenoylcoa to 5, 8, 11, 14, 17-Eicosapentenoic Acid (EC 3.1.2.2), encoded by ACOT7 or ACOT8 or ACOT13. PMID 11755680.
- behenic acid + NADPH + O2 -> H2O + NADP+ + W-Hydroxydocosanoicacid in the endoplasmic reticulum. Fatty Acid Omega Oxidation (C22->W-Ohc22), Endoplasmatic Reticulum, encoded by CYP4F2 and CYP4F3. PMID 15716582, 19783438.
- W-Hydroxydocosanoicacid [endoplasmic reticulum] <-> W-Hydroxydocosanoicacid [cytosol]. Transport of W-Hydroxydocosanoic Acid by Diffusion, no gene assigned. PMID 10331655, 11478366.
- H2O + 2 NAD+ + W-Hydroxydocosanoicacid -> 2 H+ + 2 NADH + Docosanedioicacid in the cytosol. Fatty Acid Omega Oxidation (W-Ohc22->C22Dc), encoded by ALDH3A2 and ADH5. PMID 15716582.
- L-carnitine + malonyl-CoA <-> CoA + Malonyl Carnitine in the cytosol. Malonylcoa->Malonylcarnitine, encoded by CPT1A or CPT1B. PMID 12651823, 18192268.
- 16-hydroxyhexadecanoic acid + H2O + 2 NAD+ -> 2 H+ + 2 NADH + Hexadecanediocacid in the cytosol. Fatty Acid Omega Oxidation (W-Ohc16->C16Dc), encoded by ALDH3A2 and ADH5. PMID 15060085.
- Hexadecanediocacid [cytosol] <-> Hexadecanediocacid [endoplasmic reticulum]. Transport of Hexadecanedioc Acid by Diffusion, no gene assigned. PMID 10331655, 11478366.
- ATP + CoA + Hexadecanediocacid -> AMP + PPi + Hexadecanedioyl Coenzyme A in the endoplasmic reticulum. Fatty Acid Activation (C16Dc), Endoplasmatic Reticulum, encoded by ACSL5. PMID 15060085.
- Hexadecanedioyl Coenzyme A [endoplasmic reticulum] <-> Hexadecanedioyl Coenzyme A [cytosol]. Transport of Hexadecanedioyl Coa, encoded by DBI. PMID 20511713, 11859412, 16908521, 8001684.
- L-carnitine + Hexadecanedioyl Coenzyme A <-> CoA + Hexadecanedioic Acid Mono-L-Carnitine Ester in the cytosol. Production of Hexadecanedioylcarnitine, encoded by CPT1A or CPT1B. PMID 20173117.
- Hexadecanedioyl Coenzyme A [endoplasmic reticulum] -> Hexadecanedioyl Coenzyme A [peroxisome]. Transport of Hexadecanedioyl Coa, encoded by DBI. PMID 20511713, 11859412, 16908521, 8001684.
- (6Z,9Z)-octadecadienoyl-CoA + CoA + FAD + H2O + NAD+ -> acetyl-CoA + FADH2 + H+ + NADH + Trans7,10-Hexadecadienoyl Coenzyme A in the mitochondria. Fatty Acid Beta Oxidation Trans (C18:2->C16:2), Mitochondrial, encoded by ACADVL and HADHA and HADHB. PMID 20195903, 20490924.
- FAD + H2O + Trans7,10-Hexadecadienoyl Coenzyme A -> FADH2 + 3-Hydroxy Trans7,10-Hexadecadienoyl Coenzyme A in the mitochondria. Fatty Acid Beta Oxidation (C16:2->C16:2Oh), Mitochondrial, encoded by ACADVL and HADHA. PMID 21281499.
- 3-Hydroxy Trans7,10-Hexadecadienoyl Coenzyme A [mitochondria] <-> 3-Hydroxy Trans7,10-Hexadecadienoyl Coenzyme A [cytosol]. Transport of 3-Hydroxy Trans7, 10-Hexadecadienoylcoa from Mitochondria into Cytosol, encoded by DBI. PMID 20511713, 11859412, 16908521, 8001684.
- L-carnitine + 3-Hydroxy Trans7,10-Hexadecadienoyl Coenzyme A <-> CoA + 3-Hydroxy Trans7,10-Hexadecadienoyl Carnitine in the cytosol. Production of 3-Hydroxy Hexadecadienoyl Carnitine, encoded by CPT1A or CPT1B. PMID 21281499.
- CoA + FAD + H2O + NAD+ + Trans7,10-Hexadecadienoyl Coenzyme A -> acetyl-CoA + FADH2 + H+ + NADH + Trans5,8Tetradecadienoyl Coenzyme A in the mitochondria. Fatty Acid Beta Oxidation Trans (C16:2->C14:2), Mitochondrial, encoded by ACADVL and HADHA and HADHB. PMID 20195903, 20490924.
- FAD + H2O + Trans5,8Tetradecadienoyl Coenzyme A -> FADH2 + 3-Hydroxy Trans5,8Tetradecadienoyl Coenzyme A in the mitochondria. Fatty Acid Beta Oxidation (C14:2->C14:2Oh), Mitochondrial, encoded by ACADVL and HADHA. PMID 21281499.
- 3-Hydroxy Trans5,8Tetradecadienoyl Coenzyme A [mitochondria] <-> 3-Hydroxy Trans5,8Tetradecadienoyl Coenzyme A [cytosol]. Transport of 3-Hydroxytetradeca Dienoyl Coenzyme A from Mitochondria into Cytosol, encoded by DBI. PMID 20511713, 11859412, 16908521, 8001684.
- L-carnitine + 3-Hydroxy Trans5,8Tetradecadienoyl Coenzyme A <-> CoA + 3-Hydroxy Trans5,8Tetradecadienoyl Carnitine in the cytosol. Production of 3-Hydroxytetradeca Dienoyl Carnitine, encoded by CPT1A or CPT1B. PMID 21281499.
- CoA + FAD + H2O + NAD+ + Trans5,8Tetradecadienoyl Coenzyme A -> acetyl-CoA + FADH2 + H+ + NADH + Trans3,6Dodecadienoyl Coenzyme A in the mitochondria. Fatty Acid Beta Oxidation Trans (C14:2->C12:2), Mitochondrial, encoded by ACADVL and HADHA and HADHB. PMID 20195903, 20490924.
- Trans3,6Dodecadienoyl Coenzyme A -> Trans2,6Dodecadienoyl Coenzyme A in the mitochondria. Isomerization Trans (C12:2), Mitochondrial, encoded by ECI1.
- CoA + H2O + NAD+ + Trans2,6Dodecadienoyl Coenzyme A -> acetyl-CoA + H+ + NADH + Trans4Decenoyl Coenzyme A in the mitochondria. Fatty Acid Beta Oxidation Trans (C12:2->C10:1), Mitochondrial, encoded by ECHS1 and HADH and ACAA2. PMID 20195903, 20490924.
- FAD + Trans4Decenoyl Coenzyme A -> FADH2 + Cis2Trans4Decadienoyl Coenzyme A in the mitochondria. Fatty Acid Beta Oxidation Trans (C10:1->C10:2), Mitochondrial, encoded by ACADM. PMID 15337167.
- H+ + NADPH + Cis2Trans4Decadienoyl Coenzyme A -> NADP+ + trans-3-decenoyl-CoA in the mitochondria. Fatty Acid Beta Oxidation Trans (C10:2->C10:1), Mitochondrial, encoded by DECR1. PMID 7818482.
- H2O + Trans7,10-Hexadecadienoyl Coenzyme A -> CoA + H+ + 7Z,10Z-Hexadecadienoic Acid in the mitochondria. Hydrolysis of Trans7, 10-Hexadecadienoylcoa to 7Z, 10Z-Hexadecadienoic Acid (EC 3.1.2.2), encoded by ACOT7 or ACOT8 or ACOT13. PMID 11755680.
- glutaryl-CoA [mitochondria] <-> glutaryl-CoA [cytosol]. Transport of Glutaryl Coenzyme A from Mitochondria into Cytosol, encoded by DBI. PMID 20511713, 11859412, 16908521, 8001684.
- H+ + L-carnitine + glutaryl-CoA <-> CoA + Glutaryl Carnitine in the cytosol. Production of Glutaryl Carnitine, encoded by CPT1A or CPT1B. PMID 16602100.
- 3-Hydroxyisovaleryl Coenzyme A [mitochondria] <-> 3-Hydroxyisovaleryl Coenzyme A [cytosol]. Transport of 3-Hydroxyisovalerylcoa from Mitochondria into the Cytosol, encoded by DBI. PMID 20511713, 11859412, 16908521, 8001684.
- L-carnitine + 3-Hydroxyisovaleryl Coenzyme A <-> CoA + 3-Hydroxy-Isovaleryl Carnitine in the cytosol. (3-Hydroxyisovalerylcoa->3-Hydroxyisovalerylcarnitine), encoded by CPT1A or CPT1B.
- isovaleryl-CoA [mitochondria] -> isovaleryl-CoA [cytosol]. Transport of Isovaleryl Coenzyme A from Mitochondria into Cytosol, encoded by DBI. PMID 20511713, 11859412, 16908521, 8001684.
- L-carnitine + isovaleryl-CoA <-> CoA + Isovaleryl Carnitine in the cytosol. Production of Isovalerylcarnitine, encoded by CPT1A or CPT1B. PMID 20807522, 20591710.
- ATP [cytosol] + cis-vaccenic acid [extracellular] + CoA [cytosol] -> AMP [cytosol] + PPi [cytosol] + 11-Octadecenoyl Coenzyme A [cytosol]. Uptake of Vaccenic Acid, encoded by SLC27A5 or SLC27A1 or SLC27A2 or SLC27A3 or SLC27A4. PMID 16868315, 17901542, 17495600.
- L-carnitine + 11-Octadecenoyl Coenzyme A <-> CoA + 11-Octadecenoyl Carnitine in the cytosol. Transport of 11-Octadecenoyl Carnitine into the Mitochondrial Matrix, encoded by CPT1A or CPT1B.
- 11-Octadecenoyl Carnitine [cytosol] <-> 11-Octadecenoyl Carnitine [mitochondria]. Transport of 11-Octadecenoyl Carnitine into the Mitochondrial Matrix, encoded by SLC25A20.
- ATP + CoA + succinate -> AMP + PPi + succinyl-CoA in the cytosol. Activation of Succinate, no gene assigned.
- L-carnitine + succinyl-CoA <-> CoA + Succinyl Carnitine in the cytosol. Succ->C4Dcc, encoded by CPT1A or CPT1B. PMID 15060085.
- Succinyl Carnitine [peroxisome] <-> Succinyl Carnitine [cytosol]. Transport of Succinyl Carnitine into Cytosol, encoded by SLC25A20.
- L-carnitine + succinyl-CoA <-> CoA + Succinyl Carnitine in the peroxisome. Production of Succinyl Carnitine, encoded by CROT. PMID 15060085, 20560540.
- H2O + succinyl-CoA -> CoA + H+ + succinate in the peroxisome. Thioesterification of Succinyl Coenzyme A for Release into Cytosol (EC 3.1.2.3), encoded by ACOT8. PMID 15007068, 18538142.
- FAD + heptadecanoyl-CoA -> FADH2 + Trans-Delta-2-Heptadecanoyl Coenzyme A in the mitochondria. Dehydrogenation of Heptadecanoyl Coa (EC 1.3.8.8), encoded by ACADL.
- H2O + Trans-Delta-2-Heptadecanoyl Coenzyme A -> CoA + H+ + Trans-Delta-2-Heptadecanoic Acid in the mitochondria. Hydrolysis of Heptadecenoyl Coa (EC 3.1.2.2), encoded by ACOT7 or ACOT8 or ACOT13. PMID 11755680.
- H2O + trans,cis,cis-2,11,14-eicosatrienoyl-CoA -> CoA + H+ + Trans,Cis,Cis-2,11,14-Eicosatrienoic Acid in the cytosol. Hydrolysis of Trans, Cis, Cis-2, 11, 14-Eicosatrienoyl Coenzyme A to Trans, Cis, Cis-2, 11, 14-Eicosatrienoic Acid (EC 3.1.2.2), encoded by ACOT7 or ACOT13. PMID 11755680.
- FADH2 + Electron Transfer Flavoprotein Oxidized -> FAD + Electron Transfer Flavoprotein Reduced in the mitochondria. Electron Transfer Flavoprotein, encoded by ETFB and ETFA. PMID 3170610, 7601336.
- ubiquinone + Electron Transfer Flavoprotein Reduced -> ubiquinol + Electron Transfer Flavoprotein Oxidized in the mitochondria. Electron Transfer Flavoprotein-Ubiquinone Oxidoreductase (EC 1.5.5.1), encoded by ETFDH. PMID 10444348, 12049629.
- H2O + phytanoyl-CoA -> CoA + H+ + Phytanate in the peroxisome. Peroxisomal Acyl Coenzyme A Thioesterase, encoded by ACOT2. PMID 10944470.
- ATP + CoA + Phytanate -> AMP + phytanoyl-CoA + PPi in the peroxisome. Fatty Acid Activation (C16Br), Peroxisomal, encoded by SLC27A2. PMID 11591435.
Boundary reactions, cytosol, closed by default: Tetradecadienoyl Coenzyme A.